One subsystem of Lreu_0531 (Lactobacillus_reuteri_MM41A_GEM), a genome-scale metabolic model of Limosilactobacillus reuteri: 4 reactions and 2 genes.
The model file names no subsystems; reactions are grouped by the subsystem or pathway that their identifiers have in BiGG, VMH, KEGG or MetaCyc, so a group may be only a fragment of its pathway.

1. Phosphopantothenate-cysteine ligase, EC 6.3.2.5
   D-4'-Phosphopantothenate + CTP + L-Cysteine -> N-((R)-4-Phosphopantothenoyl)-L-cysteine + CDP + H+ + Phosphate  (cytosol)
   Genes: (MBLCLPDI_01306) or (MBLCLPDI_01306)

2. Hydroxymethylpyrimidine kinase (CTP)
   4-Amino-5-hydroxymethyl-2-methylpyrimidine + CTP -> 4-Amino-2-methyl-5-phosphomethylpyrimidine + CDP + H+  (cytosol)
   Genes: MBLCLPDI_01139

3. Hydroxymethylpyrimidine kinase (UTP)
   4-Amino-5-hydroxymethyl-2-methylpyrimidine + UTP -> 4-Amino-2-methyl-5-phosphomethylpyrimidine + H+ + UDP  (cytosol)
   Genes: MBLCLPDI_01139

4. Hydroxymethylpyrimidine kinase (GTP)
   4-Amino-5-hydroxymethyl-2-methylpyrimidine + GTP -> 4-Amino-2-methyl-5-phosphomethylpyrimidine + GDP + H+  (cytosol)
   Genes: MBLCLPDI_01139

Subsystem: Vitamins and Cofactor Biosynthesis